One subsystem of SRR9274845.asm1 (Gibbons-Lab/2021_microbiome_course_data), a genome-scale metabolic model of an organism or community that the file does not name: 5 reactions and 3 genes.
The model file names no subsystems; reactions are grouped by the subsystem or pathway that their identifiers have in BiGG, VMH, KEGG or MetaCyc, so a group may be only a fragment of its pathway.

- H2O + Xylan (4 backbone units, 1 glcur side chain) ⇌ D-Glucuronate + Xylotetraose in the cytosol. Alpha-glucuronidase, de-branching xylan, encoded by k141_131_85.
- 3 H2O + Xylotetraose ⇌ 4 D-Xylose in the cytosol. Exo-xylosidase, encoded by k141_91_4.
- 2 H2O + Xylotriose ⇌ 3 D-Xylose in the cytosol. Exo-xylosidase, encoded by k141_91_4.
- H2O + Xylobiose ⇌ 2 D-Xylose in the cytosol. Exo-xylosidase, encoded by k141_91_4.
- H2O + Xylan (8 backbone units, 2 glcur side chain) → 2 Xylan (4 backbone units, 1 glcur side chain) in the extracellular space. Xylanase (endo-acting) (extracellular), encoded by k141_21_75.

Genes: k141_131_85, k141_91_4, k141_21_75

Subsystem: Xylan Metabolism